One subsystem of AGORA2 Bacillus subtilis subsp subtilis 6051 HGW, a genome-scale metabolic model of Bacillus subtilis subsp subtilis 6051 HGW, version 2.01: 9 reactions and 10 genes.

reaction | equation | compartment | EC | gene rule | PMID
Acetyl Coenzyme A C-Acetyltransferase | 2 Acetyl-CoA <=> Acetoacetyl-CoA + CoA | cytosol | 2.3.1.9 | BSU6051_RS12570 or (BSU6051_RS05590 or BSU6051_RS17000) or (BSU6051_RS17000 or BSU6051_RS05590) | -
anthranilate synthase | chorismate + L-glutamine => anthranilate + L-glutamate + H+ + Pyruvate | cytosol | 4.1.3.27 | BSU6051_RS11825 and BSU6051_RS00440 | -
anthranilate phosphoribosyltransferase | anthranilate + 5-Phospho-alpha-D-ribose 1-diphosphate => Diphosphate + N-(5-Phospho-D-ribosyl)anthranilate | cytosol | 2.4.2.18 | BSU6051_RS11820 | -
phosphoribosylanthranilate isomerase | N-(5-Phospho-D-ribosyl)anthranilate <=> 1-(2-Carboxyphenylamino)-1-deoxy-D-ribulose 5-phosphate | cytosol | 5.3.1.24 | BSU6051_RS11810 | -
indole-3-glycerol-phosphate synthase | 1-(2-Carboxyphenylamino)-1-deoxy-D-ribulose 5-phosphate + H+ => C-(3-Indolyl)-glycerol 3-phosphate + CO2 + H2O | cytosol | 4.1.1.48 | BSU6051_RS11815 | -
tryptophan synthase (indoleglycerol phosphate) | C-(3-Indolyl)-glycerol 3-phosphate + L-serine => Glyceraldehyde 3-phosphate + H2O + L-tryptophan | cytosol | 4.2.1.20 | BSU6051_RS11805 and BSU6051_RS11800 | -
(1S,2R)-1-C-(indol-3-yl)glycerol 3-phosphate | C-(3-Indolyl)-glycerol 3-phosphate <=> Glyceraldehyde 3-phosphate + Indole | cytosol | 4.2.1.20 | BSU6051_RS11805 and BSU6051_RS11800 | -
tryptophan synthase (indole) | Indole + L-serine => H2O + L-tryptophan | cytosol | 4.2.1.122, 4.2.1.20 | BSU6051_RS11805 and BSU6051_RS11800 | -
anthranilate synthase 2 | chorismate + Ammonium => anthranilate + H2O + H+ + Pyruvate | cytosol | 4.1.3.27 | BSU6051_RS00440 and BSU6051_RS11825 | -

Subsystem: Tryptophan metabolism